folate polyglutamylation in an organism or community that the file does not name
Subsystem of bin_176 (David-Lee86/min-com-choc), a genome-scale metabolic model of an organism or community that the file does not name. It holds 5 reactions and 6 genes.

1. Formate:tetrahydrofolate ligase (ADP-forming) (FORMATETHFLIG-RXN)
   a tetrahydrofolate + ATP + formate -> an N10-formyltetrahydrofolate + ADP + phosphate  (cytosol)
   Genes: (bin_176_contig15_26579_26971_+) or (bin_176_contig15_26078_26359_+) or (bin_176_contig15_27183_27755_+)

2. FORMYLTHFGLUSYNTH-RXN
   an N10-formyltetrahydrofolate + L-glutamate + ATP -> an N10-formyltetrahydrofolate + ADP + phosphate  (cytosol)
   Genes: (bin_176_contig11_36469_36846_-) or (bin_176_contig11_36863_37066_-)

3. 5,10-Methylenetetrahydrofolate:glycine hydroxymethyltransferase (GLYOHMETRANS-RXN)
   L-serine + a tetrahydrofolate <-> glycine + a 5,10-methylenetetrahydrofolate + H2O  (cytosol)
   Genes: bin_176_contig6_18647_19879_-

4. RXN0-2921
   a 5,10-methylenetetrahydrofolate + L-glutamate + ATP -> a 5,10-methylenetetrahydrofolate + ADP + phosphate  (cytosol)
   Genes: (bin_176_contig11_36469_36846_-) or (bin_176_contig11_36863_37066_-)

5. FPGS (FOLYLPOLYGLUTAMATESYNTH-RXN)
   a tetrahydrofolate + L-glutamate + ATP -> a tetrahydrofolate + ADP + phosphate  (cytosol)
   Genes: (bin_176_contig11_36469_36846_-) or (bin_176_contig11_36863_37066_-)

Genes: bin_176_contig15_26579_26971_+, bin_176_contig15_26078_26359_+, bin_176_contig15_27183_27755_+, bin_176_contig6_18647_19879_-, bin_176_contig11_36469_36846_-, bin_176_contig11_36863_37066_-